blankName (kaist-sbml/BtaSBML2964): Propanoate metabolism
Organism: Homo sapiens
23 reactions and 42 genes.

1. Propanoate:CoA ligase (AMP-forming), EC 6.2.1.17, 6.2.1.1, 3.1.2.2
   ATP + CoA + propanoate → AMP + PPi + propanoyl-CoA  (cytosol)
   Genes: ACSS3 or ACSS2 or ACSS1
   Evidence: PMID 11013297, 11013297, 10843999, 11150295, 1924964, 2009071, 7341659

2. Propionyladenylate:CoA propionyltransferase, EC 6.2.1.17, 6.2.1.1
   AMP + H+ + propanoyl-CoA ⇌ CoA + propinol adenylate  (cytosol)
   Genes: ACSS3 or ACSS2 or ACSS1
   Evidence: PMID 10843999, 1924964, 2009071, 2884217, 7341659

3. propanoyl-CoA:oxaloacetate C-propanoyltransferase (thioester-hydrolysing, 1-carboxyethyl-forming)
   H2O + OAA + propanoyl-CoA → 2-methylcitrate + CoA + H+  (cytosol)

4. MAR03800, EC 1.2.7.2
   2-oxobutyrate + CoA + NAD+ → CO2 + NADH + propanoyl-CoA  (mitochondria)
   Genes: BCKDHB and DLD and DBT and BCKDHA
   Evidence: PMID 2649080, 283398, 3718468, 9381974

5. MAR03212, EC 1.3.99.3
   FAD + propanoyl-CoA → acrylyl-CoA + FADH2  (mitochondria)
   Genes: ACAD10 or ACADM or ACADS or ACAD8 or ACAD9 or ACADSB or ACAD11

6. Propanoate:CoA ligase (AMP-forming), EC 6.2.1.17
   AMP + PPi + propanoyl-CoA ⇌ ATP + CoA + propanoate  (mitochondria)
   Genes: ACSS3 or ACSS2 or ACSS1
   Evidence: PMID 10843999, 11150295, 1924964, 2009071, 7341659

7. ATP:propanoate adenylyltransferase, EC 6.2.1.1, 6.2.1.17
   ATP + H+ + propanoate ⇌ PPi + propinol adenylate  (mitochondria)
   Genes: ACSS3 or ACSS2 or ACSS1
   Evidence: PMID 10843999, 1924964, 2009071, 2884217, 7341659

8. Formation of 2-Methyl-3-Oxo-Valeryl Coa, EC 2.3.1.9
   2 propanoyl-CoA ⇌ CoA + 2-Methyl-3-Oxo-Valeryl Coenzyme A  (mitochondria)
   Genes: ACAT1

9. Formation of 2-Methyl-3-Oxo-Valerate
   H2O + 2-Methyl-3-Oxo-Valeryl Coenzyme A → CoA + H+ + 2-Methyl-3-Oxo-Valerate  (mitochondria)

10. malonyl-CoA carboxy-lyase (acetyl-CoA-forming), EC 4.1.1.9
   H+ + malonyl-CoA → acetyl-CoA + CO2  (cytosol)
   Genes: MLYCD
   Evidence: PMID 101148, 10455107, 15003260, 4180063, 4731972, 5578610, 9869665

11. malonyl-CoA carboxy-lyase (acetyl-CoA-forming), EC 4.1.1.9
   H+ + malonyl-CoA → acetyl-CoA + CO2  (mitochondria)
   Genes: MLYCD
   Evidence: PMID 101148, 10455107, 15003260, 4180063, 4731972, 5578610, 9869665

12. malonyl-CoA carboxy-lyase (acetyl-CoA-forming), EC 4.1.1.9
   H+ + malonyl-CoA → acetyl-CoA + CO2  (peroxisome)
   Genes: MLYCD
   Evidence: PMID 101148, 10455107, 15003260, 4180063, 4731972, 5578610, 9869665

13. ATP:propanoate adenylyltransferase, EC 6.2.1.1, 6.2.1.17
   ATP + H+ + propanoate → PPi + propinol adenylate  (cytosol)
   Genes: ACSS3 or ACSS2 or ACSS1
   Evidence: PMID 10843999, 1924964, 2009071, 2884217, 7341659

14. Acetoacetate carboxy-lyase (acetone-forming), EC 4.1.1.4
   acetoacetate + H+ → acetone + CO2  (mitochondria)
   Evidence: PMID 4076528, 4624981, 963888

15. MAR04741, EC 3.1.2.4
   3-hydroxypropionyl-CoA + H2O → CoA + H+ + hydracrylate  (mitochondria)
   Genes: HIBCH
   Evidence: PMID 10989434, 8188708, 8824301

16. 3-hydroxypropanoate:NAD+ oxidoreductase, EC 1.1.1.59
   hydracrylate + NAD+ → 3-oxopropanoate + H+ + NADH  (mitochondria)
   Genes: DHCR24
   Evidence: PMID 13672942

17. 3-Oxopropanoate:NAD+ oxidoreductase (decarboxylating, CoA-acetylating), EC 1.2.1.18, 1.2.1.27
   3-oxopropanoate + CoA + NAD+ → acetyl-CoA + CO2 + NADH  (mitochondria)
   Genes: ALDH6A1
   Evidence: PMID 10989432, 1527093, 2768248, 4285894

18. 3-oxopropionyl-CoA:NAD+ oxidoreductase
   2 H+ + malonyl-CoA + NADPH ⇌ H2O + NADP+ + 3-oxopropionyl-CoA  (mitochondria)

19. 3-hydroxypropionyl-CoA:NADP+ oxidoreductase, EC 1.1.1.-
   3-hydroxypropionyl-CoA + NADP+ ⇌ H+ + NADPH + 3-oxopropionyl-CoA  (mitochondria)
   Genes: HSD17B14 or HSD3B7 or HTATIP2 or RDH10 or MDH1B or RDH12 or CBR4 or CTBP1 or RDH13 or BDH2 or HSD11B1L or SDR9C7 or SDR16C5 or HSD11B2 or SDR42E2 or SDR42E1 or WWOX or AKR1C1 or ADH5 or HSD17B11 or AKR1C4 or HSD17B8 or RDH14

20. 3-Hydroxypropionate Dehydrogenase, EC 1.1.1.59
   NAD+ + hydracrylate ⇌ H+ + NADH + 3-oxopropanoate  (cytosol)
   Evidence: PMID 4507604

21. Acetate Coenzyme A Ligase (ADP-Forming), EC 6.2.1.13
   ATP + CoA + propanoate → ADP + Pi + propanoyl-CoA  (cytosol)
   Genes: ACSS2
   Evidence: PMID 10843999

22. 2-Methylisocitrate Dehydratase, EC 4.2.1.99
   H2O + (Z)-But-2-Ene-1,2,3-Tricarboxylate ⇌ (2S,3R)-3-Hydroxybutane-1,2,3-Tricarboxylate  (cytosol)
   Evidence: PMID 7675781, 856801

23. Formation of 2-Methyl-3-Hydroxy-Valerate
   H+ + NADH + 2-Methyl-3-Oxo-Valerate ⇌ NAD+ + 2-Methyl-3-Hydroxy-Valerate  (cytosol)

Genes: ACSS3, ACSS2, ACSS1, ACAD10, ACADM, ACADS, ACAD8, ACAD9, ACADSB, ACAD11, BCKDHB, DLD, DBT, BCKDHA, MLYCD, ALDH6A1, DHCR24, HIBCH, HSD17B14, HSD3B7, HTATIP2, RDH10, MDH1B, RDH12, CBR4, CTBP1, RDH13, BDH2, HSD11B1L, SDR9C7, SDR16C5, HSD11B2, SDR42E2, SDR42E1, WWOX, AKR1C1, ADH5, HSD17B11, AKR1C4, HSD17B8, RDH14, ACAT1